Cardiolipin Biosynthesis CL(14:0/14:1(11Z)/20:1(11Z)/22:1(9Z)) (SMP0007594, PW008452)

Organism: Saccharomyces cerevisiae
Category: Metabolic

Description:
The biosynthesis of cardiolipin (CL) begins in the endoplasmic reticulum. Glycerone phosphate interacts with an NADPH resulting in the release of NADP and glycerol 3-phosphate. Glycerol 3-phosphate reacts with glycerol-3-phosphate O-acyltransferase resulting in the release of 1-acyl-sn-glycerol 3-phosphate (lysophosphatidic acid or LysoPA). The resulting compound reacts with an acyl-CoA via lysophosphatidate acyltransferase, resulting in the release of a phosphatidic acid (PA or 1,2-diacyl-sn-glycerol 3-phosphate). Phosphatidic acid is transported to the mitochondrial outer membrane. Once in, it gets transported into the mitochondrial inner membrane. The phosphatidic acid reacts with cytidine triphosphate through a phosphatidate cytidyltransferase resulting in the release of a CDP-diacylglycerol (CDP-DG). The resulting compound reacts with a glycerol 3-phosphate through a CDP-diacylglycerol-glycerol-3-phosphate 3-phosphatidyltransferase resulting in the release of cytidine monophosphate and phosphatidylglycerophosphate (PGP). PGP reacts with phosphatidylglycerophosphatase GEP4 resulting in the release of phosphatidylglycerol (PG). PG reacts with a CDP-DG through a cardiolipin synthase resulting in the release of CL and cytidine monophosphate. Cardiolipin remodelling begins with the removal of an acyl chain to form 1-monolysocardiolipin (1-MLCL) via the lipase Cld1p. This is followed by the enzyme Taz1p transferring an acyl chain from a phospholipid (e.g. phosphatidylcholine) to reform cardiolipin.

Proteins:
Glycerol-3-phosphate O-acyltransferase 2 (GPT2, P36148); Glycerol-3-phosphate O-acyltransferase 1 (SCT1, P32784); acyl-CoA:lyso-phospholipid acyltransferase (ALE1, Q08548); Probable 1-acyl-sn-glycerol-3-phosphate acyltransferase (SLC1, P33333); Lipase 4 (TGL4, P36165); Lysophosphatidic acid:oleoyl-CoA acyltransferase 1 (LOA1, Q06508); Lipase 5 (TGL5, Q12043); CDP-diacylglycerol--glycerol-3-phosphate 3-phosphatidyltransferase (PGS1, P25578); Phosphatidate cytidylyltransferase, mitochondrial (TAM41, P53230); Phosphatidylglycerophosphatase GEP4, mitochondrial (GEP4, P38812); Protein UPS1, mitochondrial (UPS1, Q05776); Mitochondrial distribution and morphology protein 34 (MDM34, P53083); Phosphatidate cytidylyltransferase (CDS1, P38221); Mitochondrial distribution and morphology protein 35 (MDM35, O60200); Maintenance of mitochondrial morphology protein 1 (MMM1, P41800); Mitochondrial distribution and morphology protein 10 (MDM10, P18409); Mitochondrial distribution and morphology protein 12 (MDM12, Q92328); Cardiolipin synthase (CMP-forming) (CRD1, Q07560); lipase Cldp1 (CENPK1137D_3078, N1P9W4); transacylase Taz1p (CENPK1137D_1833, N1NWI7)

Metabolites:
(2E)-Hexadecenoyl-CoA; 1-MLCL(0:0/16:0/16:0/16:0); 1-palmitoylglycerol 3-phosphate; 2-MLCL(16:0/16:0/16:0/0:0); CDP-DG(14:0/14:1(11Z)); CDP-DG(20:1(11Z)/22:1(9Z)); CL(14:0/14:1(11Z)/20:1(11Z)/22:1(9Z)); Coenzyme A; Cytidine monophosphate; Cytidine triphosphate; Glycerol 3-phosphate; Glycerone phosphate; Hydrogen Ion; NADP; NADPH; PA(14:0/14:1(11Z)); PG(16:0/16:0); PGP(16:0/16:0); Palmityl-CoA; Phosphate; Pyrophosphate; Water

Steps:
1. Hydrogen Ion + Glycerone phosphate + NADPH => NADP + Glycerol 3-phosphate
2. (2E)-Hexadecenoyl-CoA + Glycerol 3-phosphate => Coenzyme A + 1-palmitoylglycerol 3-phosphate; catalyst: Glycerol-3-phosphate O-acyltransferase (GPT2, SCT1)
3. Palmityl-CoA + 1-palmitoylglycerol 3-phosphate => Coenzyme A + PA(14:0/14:1(11Z)); catalyst: oleoyl-CoA: lysophosphatidate acyltransferase (LOA1, ALE1, TGL4, SLC1, TGL5)
4. Transport: PA(14:0/14:1(11Z)) [Mitochondrial Outer Membrane] => PA(14:0/14:1(11Z)) [Inner Membrane]; transporter: Ups1/Mdm35p heterodimer (UPS1, MDM35)
5. Transport: PA(14:0/14:1(11Z)) [Endoplasmic Reticulum] => PA(14:0/14:1(11Z)) [Mitochondrial Outer Membrane]; transporter: ERMES COMPLEX (MMM1, MDM12, MDM10, MDM34)
6. PA(14:0/14:1(11Z)) + Cytidine triphosphate + Hydrogen Ion => CDP-DG(14:0/14:1(11Z)) + Pyrophosphate; catalyst: Phosphatidate cytidylyltransferase (CDS1, TAM41); EC 2.7.7.41
7. CDP-DG(14:0/14:1(11Z)) + Glycerol 3-phosphate => Cytidine monophosphate + PGP(16:0/16:0) + Hydrogen Ion; catalyst: CDP-diacylglycerol--glycerol-3-phosphate 3-phosphatidyltransferase (PGS1); EC 2.7.8.5
8. Water + PGP(16:0/16:0) => PG(16:0/16:0) + Phosphate; catalyst: Phosphatidylglycerophosphatase GEP4, mitochondrial (GEP4); EC 3.1.3.27
9. PG(16:0/16:0) + CDP-DG(20:1(11Z)/22:1(9Z)) => Cytidine monophosphate + CL(14:0/14:1(11Z)/20:1(11Z)/22:1(9Z)) + Hydrogen Ion; catalyst: Cardiolipin synthase (CMP-forming) (CRD1); EC 2.7.8.41
10. CL(14:0/14:1(11Z)/20:1(11Z)/22:1(9Z)) => CL(14:0/14:1(11Z)/20:1(11Z)/22:1(9Z)) (the change is not specified)
11. CL(14:0/14:1(11Z)/20:1(11Z)/22:1(9Z)) => 1-MLCL(0:0/16:0/16:0/16:0); catalyst: lipase Cldp1 (CENPK1137D_3078)
12. 1-MLCL(0:0/16:0/16:0/16:0) => 2-MLCL(16:0/16:0/16:0/0:0)
13. 2-MLCL(16:0/16:0/16:0/0:0) => 2-MLCL(16:0/16:0/16:0/0:0) (the change is not specified)
14. 2-MLCL(16:0/16:0/16:0/0:0) => CL(14:0/14:1(11Z)/20:1(11Z)/22:1(9Z)); catalyst: transacylase Taz1p (CENPK1137D_1833)